Protein modification in Homo sapiens
Subsystem of Generic genome-scale metabolic model of Homo sapiens (WalhoutLab/eFPA), a genome-scale metabolic model of Homo sapiens. It holds 10 reactions and 207 genes.

reaction | equation | compartment | EC | gene rule | PMID
HMR_7624 | [protein]-omega-N-(ADP-D-ribosyl)-L-arginine + H2O => [protein]-L-arginine + ADP-ribose | cytosol | 3.2.2.19 | ADPRH | -
HMR_7622 | [protein]-L-arginine + H2O => [protein]-L-citrulline + NH4+ | cytosol | 3.5.3.15 | PADI2 or PADI3 or PADI1 or PADI4 or PADI6 | -
HMR_9735 | [protein]-L-citrulline + H2O => [protein] + citrulline | cytosol | - | - | -
HMR_7282 | [protein] + asparagine => [protein]-L-asparagine + H2O | cytosol | - | - | -
HMR_7616 | [protein] + tyrosine => [protein]-L-tyrosine + H2O | cytosol | - | - | -
HMR_7617 | [protein]-L-tyrosine + ATP => [protein]-tyrosine-phosphate + ADP + H+ | cytosol | 2.7.10.1, 2.7.10.2, 2.7.12.1, 2.7.12.2 | (ERBB2 and EGFR) or (MAP2K2 and MAP2K1) or (PTK2B and EPHA1 and LCK) or (FLT4 and KDR) or FGR or MATK or DYRK4 or BTK or FYN or CLK1 or INSRR or MUSK or MAP2K3 or EPHA3 or ROS1 or STYK1 or TNK2 or LTK or ERBB3 or MAP2K4 or TIE1 or FGFR2 or FGFR3 or TESK2 or EPHA8 or TXK or MAP2K7 or FGFR1 or EPHA6 or TYRO3 or JAK2 or ABL1 or PTK6 or HCK or BMX or FLT1 or CSK or DYRK1B or TYK2 or JAK3 or MET or EPHB6 or TESK1 or MAP2K6 or FRK or PTK7 or TTK or CLK4 or ITK or PDGFRB or ZAP70 or EPHA4 or TEK or FLT3 or SRMS or DYRK2 or EPHB2 or PDGFRA or EPHA7 or TEC or BLK or MAP2K5 or IGF1R or NTRK3 or LMTK3 or EPHA2 or ABL2 or DYRK3 or EPHA5 or NTRK2 or FER or MERTK or EPHB1 or KIT or DYRK1A or FGFR4 or JAK1 or DDR2 or RYK or MST1R or LMTK2 or SYK or RET or AXL or SPRYD3 or PBK or ROR2 or PTK2 or ALK or INSR or PEAK1 or TNK1 or YES1 or CLK2 or ERBB4 or CLK3 or FES or CSF1R or EPHB3 or EPHA10 or ROR1 or EPHB4 or SRC or NTRK1 or DDR1 or INSL3 or LYN or PRAG1 | -
HMR_7618 | [protein]-tyrosine-phosphate + H2O => [protein]-L-tyrosine + Pi | cytosol | 3.1.3.48 | PTPRN or PTPRU or EYA2 or PTPN3 or PTPN21 or PTPN18 or PTPN23 or CDC14A or DUSP13B or PTPRH or PTPRC or CDC14B or DUSP12 or SSH1 or PTPN4 or MTMR3 or CDKN3 or CDC25B or EYA1 or PTPRS or PTPRZ1 or DUSP3 or PTPMT1 or PTPN5 or DUSP16 or PTPN6 or PTP4A1 or EYA4 or EPM2A or DUSP22 or DNAJC6 or DUSP1 or DUSP4 or PTPRB or PTPN12 or STYXL1 or DUSP9 or PTPRE or PTPRA or DUSP26 or PTPN22 or DUSP5 or DUSP6 or SSH2 or PTPRF or DUSP10 or ACP1 or PTPN7 or DUSP11 or PTPRG or PTPRJ or DUSP15 or PTPRO or PTPN14 or PTPRK or PTPRR or PTPRD or PTPRN2 or DUSP2 or PTPDC1 or EYA3 or CDC25C or DUSP23 or DUSP19 or PTPN13 or CDC25A or DUSP7 or DUSP18 or PTPN9 or FRMPD2 or SSH3 or PTPRM or PTPN2 or PTPN11 or PTP4A2 or PTP4A3 or DUSP8 or DUSP28 or DUSP29 or DUSP21 or PTPRT or PTPN1 or STYXL2 or CHMP4A or TPTE or DUSP14 | -
HMR_7619 | [protein]-L-tyrosine + PAPS <=> [protein]-tyrosine-O-sulfate + H+ + PAP | cytosol | 2.8.2.20 | TPST2 or TPST1 | -
HMR_7621 | [protein] + arginine => [protein]-L-arginine + H2O | cytosol | - | - | -
HMR_7626 | H2O + N(omega)-(ADP-D-ribosyl)-L-arginine => ADP-ribose + arginine | cytosol | 3.2.2.19 | ADPRH | -